HS_578T (SysBioChalmers/EnzymeConstrained_humanModels): Butanoate metabolism
Organism: Homo sapiens
7 reactions and 15 genes.

reaction | equation | compartment | EC | gene rule | PMID
HMR_1436 | acetoacetate + ATP + CoA => acetoacetyl-CoA + AMP + PPi | cytosol | 6.2.1.16 | AACS | 4073493
HMR_1434 | acetoacetyl-CoA + CoA <=> 2 acetyl-CoA | cytosol | 2.3.1.9 | ACAT2 | 10064897, 10806397, 1121274, 11330060, 15733928, 1679347, 16927236, 17236799, 1735445, 1979337, 3194209, 6131897, 6378901, 7911016, 8241273
HMR_3163 | butyryl-CoA + FAD => crotonyl-CoA + FADH2 | mitochondria | 1.3.99.3 | ACAD10 or ACADM or ACADS or ACAD8 or ACAD9 or ACADSB or ACAD11 | 13295225, 3597357
HMR_7709 | (R)-3-hydroxybutanoyl-CoA <=> crotonyl-CoA + H2O | mitochondria | 4.2.1.55 | ECHDC2 | -
HMR_4461 | (R)-3-hydroxybutanoate + NAD+ <=> acetoacetate + H+ + NADH | mitochondria | 1.1.1.30 | BDH1 or BDH2 | 1639787, 3355176, 3705199, 475768, 719045, 7686368, 8608144, 8679568
HMR_4604 | acetoacetyl-CoA + acetyl-CoA + H2O => CoA + H+ + HMG-CoA | peroxisome | 2.3.3.10 | HMGCS1 | 11087424, 11108725, 1358203, 7893153
HMR_5351 | 2-hydroxybutyrate + NAD+ <=> 2-oxobutyrate + H+ + NADH | cytosol | 1.1.1.27 | LDHB or UEVLD | -

Genes: ACAT2, AACS, ACAD10, ACADM, ACADS, ACAD8, ACAD9, ACADSB, ACAD11, BDH1, BDH2, HMGCS1, LDHB, UEVLD, ECHDC2